Nitrotoluene degradation - Methanobacterium formicicum DSM1535
KEGG pathway mfi00633
Organism: Methanobacterium formicicum DSM1535 (Prokaryotes > Archaea > Methanobacteriota > Methanobacterium)
Derived from the reference map by orthology, which does not show that the pathway is active here.
Only part of this genome's gene assignments is listed here.
Class: Metabolism > Xenobiotics biodegradation and metabolism

## Reactions
  2,4-Diamino-6-nitrotoluene <=> 2,4-Diamino-6-hydroxylaminotoluene (R08034, EC 1.2.7.1). Catalysed by pyruvate ferredoxin oxidoreductase alpha subunit: porA (DSM1535_0732); pyruvate ferredoxin oxidoreductase beta subunit: porB (DSM1535_0733); pyruvate ferredoxin oxidoreductase delta subunit: DSM1535_0731; pyruvate ferredoxin oxidoreductase gamma subunit: porC (DSM1535_0730); anaerobic carbon-monoxide dehydrogenase iron sulfur subunit: DSM1535_0734, DSM1535_0735.
